# 2-Oxocarboxylic acid metabolism - Aeromonas sp. ASNIH3
KEGG pathway aea01210
Organism: Aeromonas sp. ASNIH3 (Prokaryotes > Bacteria > other Gammaproteobacteria > Aeromonas)
Projected from a reference pathway through KEGG orthologs, so not all of it need apply to this organism.
Class: Pathway map

## Valine/isoleucine biosynthesis, pyruvate => valine / 2-oxobutanoate => isoleucine (module M00019, complete in this genome)
Step 1: Pyruvate => (S)-2-Acetolactate. (S)-2-Acetolactate + CO2 <=> 2 Pyruvate (R00226, EC 2.2.1.6). Catalysed by acetolactate synthase I/II/III large subunit: C2U39_18020, C2U39_20920; acetolactate synthase I/III small subunit: C2U39_18015; acetolactate synthase II small subunit: C2U39_20915.
Step 2: (S)-2-Acetolactate <=> 3-Hydroxy-3-methyl-2-oxobutanoic acid (R05071, EC 1.1.1.86). Catalysed by ketol-acid reductoisomerase: C2U39_21115.
Step 3: 3-Hydroxy-3-methyl-2-oxobutanoic acid => (R)-2,3-Dihydroxy-3-methylbutanoate. (R)-2,3-Dihydroxy-3-methylbutanoate + NADP+ <=> 3-Hydroxy-3-methyl-2-oxobutanoic acid + NADPH + H+ (R04440, EC 1.1.1.86). Catalysed by ketol-acid reductoisomerase: C2U39_21115.
* Alternative to steps 2-3: (S)-2-Acetolactate => (R)-2,3-Dihydroxy-3-methylbutanoate. (R)-2,3-Dihydroxy-3-methylbutanoate + NADP+ <=> (S)-2-Acetolactate + NADPH + H+ (R04439, EC 1.1.1.86). Catalysed by ketol-acid reductoisomerase: C2U39_21115.
Step 4: (R)-2,3-Dihydroxy-3-methylbutanoate => 3-Methyl-2-oxobutanoic acid. (R)-2,3-Dihydroxy-3-methylbutanoate <=> 3-Methyl-2-oxobutanoic acid + H2O (R04441, EC 4.2.1.9). Catalysed by dihydroxy-acid dehydratase: C2U39_20905.
Step 5: 3-Methyl-2-oxobutanoic acid <=> L-Valine. L-Valine + 2-Oxoglutarate <=> 3-Methyl-2-oxobutanoic acid + L-Glutamate (R01214, EC 2.6.1.42). Catalysed by branched-chain amino acid aminotransferase: C2U39_20910.
Step 6: New starting compound: 2-Oxobutanoate => (S)-2-Aceto-2-hydroxybutanoate. Pyruvate + 2-Oxobutanoate <=> (S)-2-Aceto-2-hydroxybutanoate + CO2 (R08648, EC 2.2.1.6). Catalysed by acetolactate synthase I/II/III large subunit: C2U39_18020, C2U39_20920; acetolactate synthase I/III small subunit: C2U39_18015; acetolactate synthase II small subunit: C2U39_20915.
Step 7: (S)-2-Aceto-2-hydroxybutanoate <=> (R)-3-Hydroxy-3-methyl-2-oxopentanoate (R05069, EC 1.1.1.86). Catalysed by ketol-acid reductoisomerase: C2U39_21115.
Step 8: (R)-3-Hydroxy-3-methyl-2-oxopentanoate => (R)-2,3-Dihydroxy-3-methylpentanoate. (R)-2,3-Dihydroxy-3-methylpentanoate + NADP+ <=> (R)-3-Hydroxy-3-methyl-2-oxopentanoate + NADPH + H+ (R05068, EC 1.1.1.86). Catalysed by ketol-acid reductoisomerase: C2U39_21115.
Step 9: (R)-2,3-Dihydroxy-3-methylpentanoate => (S)-3-Methyl-2-oxopentanoic acid. (R)-2,3-Dihydroxy-3-methylpentanoate <=> (S)-3-Methyl-2-oxopentanoic acid + H2O (R05070, EC 4.2.1.9). Catalysed by dihydroxy-acid dehydratase: C2U39_20905.
Step 10: (S)-3-Methyl-2-oxopentanoic acid <=> L-Isoleucine. L-Isoleucine + 2-Oxoglutarate <=> (S)-3-Methyl-2-oxopentanoic acid + L-Glutamate (R02199, EC 2.6.1.42). Catalysed by branched-chain amino acid aminotransferase: C2U39_20910.

## Citrate cycle, first carbon oxidation, oxaloacetate => 2-oxoglutarate (module M00010, complete in this genome)
Step 1: Oxaloacetate + Acetyl-CoA => Citrate. Citrate + CoA <=> Acetyl-CoA + H2O + Oxaloacetate (R00351, EC 2.3.3.1, 2.3.3.5). Catalysed by citrate synthase: gltA (C2U39_09360); 2-methylcitrate synthase: C2U39_13115.
Step 2: Citrate => Isocitrate. Citrate <=> cis-Aconitate + H2O (R01325, EC 4.2.1.3). Catalysed by aconitate hydratase 2 / 2-methylisocitrate dehydratase: acnB (C2U39_02775). Then: Isocitrate <=> cis-Aconitate + H2O (R01900, EC 4.2.1.3). Catalysed by aconitate hydratase 2 / 2-methylisocitrate dehydratase: acnB. Alternatively: Citrate <=> Isocitrate (R01324, EC 4.2.1.3). Catalysed by aconitate hydratase 2 / 2-methylisocitrate dehydratase: acnB.
Step 3: Isocitrate => 2-Oxoglutarate. Isocitrate + NADP+ <=> Oxalosuccinate + NADPH + H+ (R01899, EC 1.1.1.42). Catalysed by isocitrate dehydrogenase: C2U39_15050. Then: Oxalosuccinate <=> 2-Oxoglutarate + CO2 (R00268, EC 1.1.1.42). Catalysed by isocitrate dehydrogenase: C2U39_15050. Alternatively: Isocitrate + NADP+ <=> 2-Oxoglutarate + CO2 + NADPH + H+ (R00267, EC 1.1.1.42). Catalysed by isocitrate dehydrogenase: C2U39_15050. Alternatively: Isocitrate + NAD+ <=> 2-Oxoglutarate + CO2 + NADH + H+ (R00709, EC 1.1.1.41). Catalysed by isocitrate dehydrogenase (NAD+): C2U39_16700.

## Ornithine biosynthesis, glutamate => ornithine (module M00028, complete in this genome)
Step 1: L-Glutamate => N-Acetyl-L-glutamate. Acetyl-CoA + L-Glutamate <=> CoA + N-Acetyl-L-glutamate (R00259, EC 2.3.1.1). Catalysed by amino-acid N-acetyltransferase: C2U39_08475.
Step 2: N-Acetyl-L-glutamate => N-Acetyl-L-glutamate 5-phosphate. ATP + N-Acetyl-L-glutamate <=> ADP + N-Acetyl-L-glutamate 5-phosphate (R02649, EC 2.7.2.8). Catalysed by acetylglutamate kinase: argB (C2U39_03410).
Step 3: N-Acetyl-L-glutamate 5-phosphate => N-Acetyl-L-glutamate 5-semialdehyde. N-Acetyl-L-glutamate 5-semialdehyde + Orthophosphate + NADP+ <=> N-Acetyl-L-glutamate 5-phosphate + NADPH + H+ (R03443, EC 1.2.1.38). Catalysed by N-acetyl-gamma-glutamyl-phosphate reductase: C2U39_03405.
Step 4: N-Acetyl-L-glutamate 5-semialdehyde => N-Acetylornithine. N-Acetylornithine + 2-Oxoglutarate <=> N-Acetyl-L-glutamate 5-semialdehyde + L-Glutamate (R02283, EC 2.6.1.11). Catalysed by acetylornithine/N-succinyldiaminopimelate aminotransferase: C2U39_05885.
Step 5: N-Acetylornithine => L-Ornithine. N-Acetylornithine + H2O <=> Acetate + L-Ornithine (R00669, EC 3.5.1.16). Catalysed by acetylornithine deacetylase: C2U39_03400.

## Leucine biosynthesis, 2-oxoisovalerate => 2-oxoisocaproate (module M00432, complete in this genome)
Step 1: 3-Methyl-2-oxobutanoic acid + Acetyl-CoA => alpha-Isopropylmalate. alpha-Isopropylmalate + CoA <=> Acetyl-CoA + 3-Methyl-2-oxobutanoic acid + H2O (R01213, EC 2.3.3.13). Catalysed by 2-isopropylmalate synthase: leuA (C2U39_13420), C2U39_18045.
Step 2: alpha-Isopropylmalate => (2R,3S)-3-Isopropylmalate. alpha-Isopropylmalate <=> 2-Isopropylmaleate + H2O (R03968, EC 4.2.1.33). Catalysed by 3-isopropylmalate/(R)-2-methylmalate dehydratase large subunit: leuC (C2U39_18055); 3-isopropylmalate/(R)-2-methylmalate dehydratase small subunit: leuD (C2U39_18060). Then: (2R,3S)-3-Isopropylmalate <=> 2-Isopropylmaleate + H2O (R04001, EC 4.2.1.33). Catalysed by 3-isopropylmalate/(R)-2-methylmalate dehydratase large subunit: leuC; 3-isopropylmalate/(R)-2-methylmalate dehydratase small subunit: leuD.
Step 3: (2R,3S)-3-Isopropylmalate => 4-Methyl-2-oxopentanoate. (2R,3S)-3-Isopropylmalate + NAD+ <=> (2S)-2-Isopropyl-3-oxosuccinate + NADH + H+ (R04426, EC 1.1.1.85). Catalysed by 3-isopropylmalate dehydrogenase: leuB (C2U39_18050). Then: 4-Methyl-2-oxopentanoate + CO2 <=> (2S)-2-Isopropyl-3-oxosuccinate (R01652). Non-enzymatic.

## Pyruvate oxidation, pyruvate => acetyl-CoA (module M00307, complete in this genome)
Step 1: Pyruvate + Thiamin diphosphate => 2-(alpha-Hydroxyethyl)thiamine diphosphate. Pyruvate + Thiamin diphosphate <=> 2-(alpha-Hydroxyethyl)thiamine diphosphate + CO2 (R00014, EC 1.2.4.1, 2.2.1.6). Catalysed by pyruvate dehydrogenase E1 component: aceE (C2U39_02740); acetolactate synthase I/II/III large subunit: C2U39_18020, C2U39_20920; acetolactate synthase I/III small subunit: C2U39_18015; acetolactate synthase II small subunit: C2U39_20915.
Step 2: 2-(alpha-Hydroxyethyl)thiamine diphosphate + Enzyme N6-(lipoyl)lysine <=> [Dihydrolipoyllysine-residue acetyltransferase] S-acetyldihydrolipoyllysine + Thiamin diphosphate (R03270, EC 1.2.4.1). Catalysed by pyruvate dehydrogenase E1 component: aceE.
Step 3: [Dihydrolipoyllysine-residue acetyltransferase] S-acetyldihydrolipoyllysine => Acetyl-CoA + Enzyme N6-(dihydrolipoyl)lysine. Acetyl-CoA + Enzyme N6-(dihydrolipoyl)lysine <=> CoA + [Dihydrolipoyllysine-residue acetyltransferase] S-acetyldihydrolipoyllysine (R02569, EC 2.3.1.12). Catalysed by pyruvate dehydrogenase E2 component (dihydrolipoyllysine-residue acetyltransferase): aceF (C2U39_02745).
* Alternative to steps 1-3: Pyruvate => Acetyl-CoA. Pyruvate + CoA + NAD+ <=> Acetyl-CoA + CO2 + NADH + H+ (R00209, EC 1.2.1.104). Catalysed by pyruvate dehydrogenase E1 component: aceE; dihydrolipoyl dehydrogenase: lpdA (C2U39_02750); pyruvate dehydrogenase E2 component (dihydrolipoyllysine-residue acetyltransferase): aceF. Alternatively: 2 Reduced ferredoxin + Acetyl-CoA + CO2 + 2 H+ <=> 2 Oxidized ferredoxin + Pyruvate + CoA (R01196, EC 1.2.7.1). Catalysed by pyruvate-ferredoxin/flavodoxin oxidoreductase: nifJ (C2U39_07035). Alternatively: Pyruvate + CoA + Oxidized flavodoxin <=> Acetyl-CoA + CO2 + Reduced flavodoxin (R10866, EC 1.2.8.1). Catalysed by pyruvate-ferredoxin/flavodoxin oxidoreductase: nifJ.
Step 4: Enzyme N6-(dihydrolipoyl)lysine => Enzyme N6-(lipoyl)lysine. Enzyme N6-(dihydrolipoyl)lysine + NAD+ <=> Enzyme N6-(lipoyl)lysine + NADH + H+ (R07618, EC 1.8.1.4). Catalysed by dihydrolipoyl dehydrogenase: lpdA.

## Isoleucine biosynthesis, pyruvate => 2-oxobutanoate (module M00535, partly present)
Step 1: Pyruvate => (R)-2-Methylmalate. Reaction R07399. No gene is listed for this step.
Step 2: (R)-2-Methylmalate => 2-Methylmaleate. (R)-2-Methylmalate <=> 2-Methylmaleate + H2O (R03896, EC 4.2.1.35). Catalysed by 3-isopropylmalate/(R)-2-methylmalate dehydratase large subunit: leuC; 3-isopropylmalate/(R)-2-methylmalate dehydratase small subunit: leuD.
Step 3: 2-Methylmaleate => D-erythro-3-Methylmalate. 2-Methylmaleate + H2O <=> D-erythro-3-Methylmalate (R03898, EC 4.2.1.35). Catalysed by 3-isopropylmalate/(R)-2-methylmalate dehydratase large subunit: leuC; 3-isopropylmalate/(R)-2-methylmalate dehydratase small subunit: leuD.
Step 4: D-erythro-3-Methylmalate => 2-Oxobutanoate. 2-Oxobutanoate + CO2 + NADH + H+ <=> D-erythro-3-Methylmalate + NAD+ (R00994, EC 1.1.1.85). Catalysed by 3-isopropylmalate dehydrogenase: leuB.

## Further reactions
* L-Aspartate => 4-Phospho-L-aspartate. ATP + L-Aspartate <=> ADP + 4-Phospho-L-aspartate (R00480, EC 2.7.2.4). Catalysed by aspartate kinase: C2U39_08470, C2U39_19685.
* 4-Phospho-L-aspartate => L-Aspartate 4-semialdehyde. L-Aspartate 4-semialdehyde + Orthophosphate + NADP+ <=> 4-Phospho-L-aspartate + NADPH + H+ (R02291, EC 1.2.1.11). Catalysed by aspartate-semialdehyde dehydrogenase: asd (C2U39_09440), C2U39_13190.
* 2-Oxoglutarate <=> L-Glutamate. L-Alanine + 2-Oxoglutarate <=> Pyruvate + L-Glutamate (R00258, EC 2.6.1.2). Catalysed by alanine-synthesizing transaminase: C2U39_08225.
* Links 2-Oxoglutarate + L-Phenylalanine and L-Glutamate + Phenylpyruvate. L-Phenylalanine + 2-Oxoglutarate <=> Phenylpyruvate + L-Glutamate (R00694, EC 2.6.1.1). Catalysed by aspartate aminotransferase: C2U39_13975.
* Links 2-Oxoglutarate + L-Tyrosine and L-Glutamate + 3-(4-Hydroxyphenyl)pyruvate. L-Tyrosine + 2-Oxoglutarate <=> 3-(4-Hydroxyphenyl)pyruvate + L-Glutamate (R00734, EC 2.6.1.1). Catalysed by aspartate aminotransferase: C2U39_13975.
* 2-Oxoglutarate => Succinyl-CoA. 2-Oxoglutarate + CoA + NAD+ <=> Succinyl-CoA + CO2 + NADH + H+ (R08549, EC 1.2.1.105). Catalysed by 2-oxoglutarate dehydrogenase E1 component: C2U39_09385; dihydrolipoyl dehydrogenase: lpdA; 2-oxoglutarate dehydrogenase E2 component (dihydrolipoamide succinyltransferase): C2U39_09390.
* 2-Oxoadipate => Glutaryl-CoA. 2-Oxoadipate + CoA + NAD+ <=> Glutaryl-CoA + CO2 + NADH + H+ (R01933, EC 1.2.1.-). Catalysed by dihydrolipoyl dehydrogenase: lpdA; 2-oxoglutarate dehydrogenase E2 component (dihydrolipoamide succinyltransferase): C2U39_09390.
* 2-Oxoadipate <=> L-2-Aminoadipate. L-2-Aminoadipate + 2-Oxoglutarate <=> 2-Oxoadipate + L-Glutamate (R01939, EC 2.6.1.39). Catalysed by 2-aminoadipate transaminase: C2U39_04445.
* 3-Methyl-2-oxobutanoic acid => 2-Methylpropanoyl-CoA. 3-Methyl-2-oxobutanoic acid + CoA + NAD+ <=> 2-Methylpropanoyl-CoA + CO2 + NADH + H+ (R01210, EC 1.2.1.25). Catalysed by 2-oxoisovalerate dehydrogenase E1 component subunit alpha: pdhA (C2U39_14360); 2-oxoisovalerate dehydrogenase E1 component subunit beta: C2U39_14355; dihydrolipoyl dehydrogenase: lpdA; 2-oxoisovalerate dehydrogenase E2 component (dihydrolipoyl transacylase): C2U39_14350.
* 2-Oxobutanoate <=> (S)-2-Aminobutanoate. (S)-2-Aminobutanoate + 2-Oxoglutarate <=> 2-Oxobutanoate + L-Glutamate (R10991, EC 2.6.1.42). Catalysed by branched-chain amino acid aminotransferase: C2U39_20910.
* (S)-3-Methyl-2-oxopentanoic acid => (S)-2-Methylbutanoyl-CoA. (S)-3-Methyl-2-oxopentanoic acid + CoA + NAD+ <=> (S)-2-Methylbutanoyl-CoA + CO2 + NADH + H+ (R03171, EC 1.2.1.25). Catalysed by 2-oxoisovalerate dehydrogenase E1 component subunit alpha: pdhA; 2-oxoisovalerate dehydrogenase E1 component subunit beta: C2U39_14355; dihydrolipoyl dehydrogenase: lpdA; 2-oxoisovalerate dehydrogenase E2 component (dihydrolipoyl transacylase): C2U39_14350.
* Oxaloacetate <=> L-Aspartate. L-Aspartate + 2-Oxoglutarate <=> Oxaloacetate + L-Glutamate (R00355, EC 2.6.1.1). Catalysed by aspartate aminotransferase: C2U39_13975.
* alpha-Isopropylmalate => (2R,3S)-3-Isopropylmalate. (2R,3S)-3-Isopropylmalate <=> alpha-Isopropylmalate (R10170, EC 4.2.1.33). Catalysed by 3-isopropylmalate/(R)-2-methylmalate dehydratase large subunit: leuC; 3-isopropylmalate/(R)-2-methylmalate dehydratase small subunit: leuD.
* (2R,3S)-3-Isopropylmalate => 4-Methyl-2-oxopentanoate. (2R,3S)-3-Isopropylmalate + NAD+ <=> 4-Methyl-2-oxopentanoate + CO2 + NADH + H+ (R10052, EC 1.1.1.85). Catalysed by 3-isopropylmalate dehydrogenase: leuB.
* 4-Methyl-2-oxopentanoate <=> L-Leucine. L-Leucine + 2-Oxoglutarate <=> 4-Methyl-2-oxopentanoate + L-Glutamate (R01090, EC 2.6.1.42). Catalysed by branched-chain amino acid aminotransferase: C2U39_20910.
* 4-Methyl-2-oxopentanoate => 3-Methylbutanoyl-CoA. 4-Methyl-2-oxopentanoate + CoA + NAD+ <=> 3-Methylbutanoyl-CoA + CO2 + NADH + H+ (R01651, EC 1.2.1.25). Catalysed by 2-oxoisovalerate dehydrogenase E1 component subunit alpha: pdhA; 2-oxoisovalerate dehydrogenase E1 component subunit beta: C2U39_14355; dihydrolipoyl dehydrogenase: lpdA; 2-oxoisovalerate dehydrogenase E2 component (dihydrolipoyl transacylase): C2U39_14350.
* L-Alanine <=> Pyruvate. L-Alanine + Glyoxylate <=> Pyruvate + Glycine (R00369, EC 2.6.1.-). Catalysed by 2-aminoadipate transaminase: C2U39_04445.
* 2-(2'-Methylthio)ethylmalic acid <=> 3-(2'-Methylthio)ethylmalic acid (R08620, EC 4.2.1.170). Catalysed by 3-isopropylmalate/(R)-2-methylmalate dehydratase large subunit: leuC.
* Links 2-Oxo-5-methylthiopentanoic acid and Homomethionine. 2-Oxo-5-methylthiopentanoic acid + L-Amino acid <=> Homomethionine + 2-Oxo acid (R08622, EC 2.6.1.-). Catalysed by branched-chain amino acid aminotransferase: C2U39_20910.
* 2-(3'-Methylthio)propylmalic acid <=> 3-(3'-Methylthio)propylmalic acid (R08624, EC 4.2.1.170). Catalysed by 3-isopropylmalate/(R)-2-methylmalate dehydratase large subunit: leuC.
* Links 2-Oxo-6-methylthiohexanoic acid and Dihomomethionine. 2-Oxo-6-methylthiohexanoic acid + L-Amino acid <=> Dihomomethionine + 2-Oxo acid (R08626, EC 2.6.1.-). Catalysed by branched-chain amino acid aminotransferase: C2U39_20910.
* 2-(4'-Methylthio)butylmalic acid <=> 3-(4'-Methylthio)butylmalic acid (R08628, EC 4.2.1.170). Catalysed by 3-isopropylmalate/(R)-2-methylmalate dehydratase large subunit: leuC.
* 2-(5'-Methylthio)pentylmalic acid <=> 3-(5'-Methylthio)pentylmalic acid (R08634, EC 4.2.1.170). Catalysed by 3-isopropylmalate/(R)-2-methylmalate dehydratase large subunit: leuC.
* 2-(6'-Methylthio)hexylmalic acid <=> 3-(6'-Methylthio)hexylmalic acid (R08641, EC 4.2.1.170). Catalysed by 3-isopropylmalate/(R)-2-methylmalate dehydratase large subunit: leuC.
* 2-(7'-Methylthio)heptylmalic acid <=> 3-(7'-Methylthio)heptylmalic acid (R08645, EC 4.2.1.170). Catalysed by 3-isopropylmalate/(R)-2-methylmalate dehydratase large subunit: leuC.

## Modules complete in this genome
* Valine/isoleucine biosynthesis, pyruvate => valine / 2-oxobutanoate => isoleucine (M00019)
* Ornithine biosynthesis, glutamate => ornithine (M00028)
* Citrate cycle, first carbon oxidation, oxaloacetate => 2-oxoglutarate (M00010)
* Citrate cycle, second carbon oxidation, 2-oxoglutarate => oxaloacetate (M00011)
* Leucine biosynthesis, 2-oxoisovalerate => 2-oxoisocaproate (M00432)
* Pyruvate oxidation, pyruvate => acetyl-CoA (M00307)
